# Cardiolipin Biosynthesis CL(18:0/18:4(6Z,9Z,12Z,15Z)/18:2(9Z,12Z)/16:0) (SMP0212864)

Organism: Homo sapiens
Category: Metabolite Pathway / Metabolic

## Description
Cardiolipin (CL) is an important component of the inner mitochondrial membrane where it constitutes about 20% of the total lipid composition. It is essential for the optimal function of numerous enzymes that are involved in mitochondrial energy metabolism (Wikipedia). Cardiolipin biosynthesis occurs mainly in the mitochondria, but there also exists an alternative synthesis route for CDP-diacylglycerol that takes place in the endoplasmic reticulum. This second route may supplement this pathway. All membrane-localized enzymes are coloured dark green in the image. First, dihydroxyacetone phosphate (or glycerone phosphate) from glycolysis is used by the cytosolic enzyme glycerol-3-phosphate dehydrogenase [NAD(+)] to synthesize sn-glycerol 3-phosphate. Second, the mitochondrial outer membrane enzyme glycerol-3-phosphate acyltransferase esterifies an acyl-group to the sn-1 position of sn-glycerol 3-phosphate to form 1-acyl-sn-glycerol 3-phosphate (lysophosphatidic acid or LPA). Third, the enzyme 1-acyl-sn-glycerol-3-phosphate acyltransferase converts LPA into phosphatidic acid (PA or 1,2-diacyl-sn-glycerol 3-phosphate) by esterifying an acyl-group to the sn-2 position of the glycerol backbone. PA is then transferred to the inner mitochondrial membrane to continue cardiolipin synthesis. Fourth, magnesium-dependent phosphatidate cytidylyltransferase catalyzes the conversion of PA into CDP-diacylglycerol. Fifth, CDP-diacylglycerol--glycerol-3-phosphate 3-phosphatidyltransferase synthesizes phosphatidylglycerophosphate (PGP). Sixth, phosphatidylglycerophosphatase and protein-tyrosine phosphatase dephosphorylates PGP to form phosphatidylglycerol (PG). Last, cardiolipin synthase catalyzes the synthesis of cardiolipin by transferring a phosphatidyl group from a second CDP-diacylglycerol to PG. It requires a divalent metal cation cofactor.

## Reactions among these elements
1. Dihydroxyacetone phosphate + NADH => Glycerol 3-phosphate + NAD; catalyst: Glycerol-3-phosphate dehydrogenase [NAD(+)], cytoplasmic (GPD1)
2. LysoPA(18:0/0:0) + Stearidonoyl-CoA => Coenzyme A + PA(18:0/18:4(6Z,9Z,12Z,15Z)); catalyst: 1-Acyl-sn-glycerol-3-phosphate acyltransferase epsilon

## Proteins
Glycerol-3-phosphate dehydrogenase [NAD(+)], cytoplasmic (GPD1, P21695); 1-Acyl-sn-glycerol-3-phosphate acyltransferase epsilon (AGPAT5, Q9NUQ2); Phosphatidate cytidylyltransferase 2 (CDS2, O95674); CDP-diacylglycerol--glycerol-3-phosphate 3-phosphatidyltransferase, mitochondrial (PGS1, Q32NB8); Phosphatidylglycerophosphatase and protein-tyrosine phosphatase 1 (PTPMT1, Q8WUK0); Cardiolipin synthase (CRLS1, Q9UJA2); Glycerol-3-phosphate acyltransferase

## Genes in the diagram
GPAM

## Metabolites
CDP-DG(18:2(9Z,12Z)/16:0); Coenzyme A; Cytidine monophosphate; Cytidine triphosphate; Dihydroxyacetone phosphate; Glycerol 3-phosphate; Heptadecanoyl-CoA; Hydrogen Ion; LysoPA(18:0/0:0); NAD; NADH; PA(18:0/18:4(6Z,9Z,12Z,15Z)); PG(16:0/16:0); Phosphate; Pyrophosphate; Stearidonoyl-CoA; Water

## References
PMID 16678169, PMID 21173190, PMID 22409430, PMID 18238778, PMID 16460752, PMID 24549054, PMID 7772607, PMID 14702039, PMID 17974005